Valine, leucine, and isoleucine metabolism in Streptococcus agalactiae GB00111
Subsystem of AGORA2 Streptococcus agalactiae GB00111, a genome-scale metabolic model of Streptococcus agalactiae GB00111, version 2.01. It holds 12 reactions and 6 genes.

1. acetolactate synthase (ACLS), EC 2.2.1.6
   proton + 2 Pyruvate -> (S)-2-Acetolactate + Carbon dioxide  (cytosol)
   Genes: WP_000140341.1

2. pyruvatethiamin diphosphate acetaldehydetransferase (ACLS_a), EC 2.2.1.6
   proton + Pyruvate + Thiamine diphosphate -> Carbon dioxide + Hydroxy ethyl Thiamin diphosphate  (cytosol)
   Genes: SAG0311_RS116990 or WP_000140341.1

3. 3 hydroxyisobutyrate dehydrogenase (HIBD), EC 1.1.1.31
   3-hydroxy-2-methylpropanoate + Nicotinamide adenine dinucleotide -> 2-methyl-3-oxopropanoate + proton + Nicotinamide adenine dinucleotide - reduced  (cytosol)
   Genes: SAG0311_RS112965

4. Isoleucine Transaminase (ILETA), EC 2.6.1.42
   2-Oxoglutarate + L-isoleucine <-> 3-methyl-2-oxopentanoate + L-glutamate  (cytosol)
   Genes: 1154902.3.995_18.peg

5. 2-oxoisovalerate dehydrogenase (acylating; 3-methyl-2-oxopentanoate) (OIVD3), EC 1.2.1.25
   3-methyl-2-oxopentanoate + Coenzyme A + Nicotinamide adenine dinucleotide -> 2-methylbutanoyl-CoA(4-) + Carbon dioxide + Nicotinamide adenine dinucleotide - reduced  (cytosol)

6. Leucine Transaminase (LEUTA), EC 2.6.1.42, 2.6.1.6, 2.6.1.67
   2-Oxoglutarate + L-leucine <-> 4-methyl-2-oxopentanoate + L-glutamate  (cytosol)
   Genes: 1154902.3.995_18.peg

7. 2-oxoisovalerate dehydrogenase (acylating; 4-methyl-2-oxopentaoate) (OIVD1r), EC 1.2.1.25
   4-methyl-2-oxopentanoate + Coenzyme A + Nicotinamide adenine dinucleotide <-> Carbon dioxide + Isovaleryl-CoA + Nicotinamide adenine dinucleotide - reduced  (cytosol)

8. Valine Transaminase (VALTA), EC 2.6.1.42, 2.6.1.6
   2-Oxoglutarate + L-valine <-> 3-methyl-2-oxobutanoate + L-glutamate  (cytosol)
   Genes: 1154902.3.995_18.peg

9. ketol-acid reductoisomerase (2-Acetolactate) (KARA2), EC 1.1.1.86
   (S)-2-Aceto-2-hydroxybutanoate + proton + Nicotinamide adenine dinucleotide phosphate - reduced <-> (R)-2,3-Dihydroxy-3-methylpentanoate + Nicotinamide adenine dinucleotide phosphate  (cytosol)

10. Dihydroxy-acid dehydratase (2,3-dihydroxy-3-methylpentanoate) (DHAD2), EC 4.2.1.9
   (R)-2,3-Dihydroxy-3-methylpentanoate -> 3-methyl-2-oxopentanoate + Water  (cytosol)

11. 2-Methylacetyl-CoA thiolase (MACCOAT), EC 2.3.1.16
   2-methylacetoacetyl-CoA(4-) + Coenzyme A -> Acetyl-CoA + Propanoyl-CoA  (cytosol)
   Genes: SAG0311_RS113690

12. (2R,3S)-2-methylmalyl-CoA hydro-lyase (2-methylfumaryl-CoA-forming) (MMCOAHL)
   L-erythro-3-Methylmalyl-CoA <-> Water + proton + Mesaconyl-CoA  (cytosol)
   Genes: WP_000667370.1

Genes: WP_000140341.1, SAG0311_RS116990, SAG0311_RS112965, 1154902.3.995_18.peg, SAG0311_RS113690, WP_000667370.1